Pathway: Amino sugar and nucleotide sugar metabolism - Acinetobacter baumannii TCDC-AB0715
KEGG pathway abd00520
Organism: Acinetobacter baumannii TCDC-AB0715 (Prokaryotes > Bacteria > other Gammaproteobacteria > Acinetobacter)
Derived from the reference map by orthology, which does not show that the pathway is active here.
Class: Metabolism > Glycan biosynthesis and metabolism

## UDP-MurNAc biosynthesis, Fru-6P => UDP-MurNAc (module M00995, complete in this genome)
Step 1: D-Fructose 6-phosphate => D-Glucosamine 6-phosphate. L-Glutamine + D-Fructose 6-phosphate <=> L-Glutamate + D-Glucosamine 6-phosphate (R00768, EC 2.6.1.16). Catalysed by glutamine---fructose-6-phosphate transaminase (isomerizing): ABTW07_3801.
Step 2: D-Glucosamine 6-phosphate <=> alpha-D-Glucosamine 1-phosphate. alpha-D-Glucosamine 1-phosphate <=> D-Glucosamine 6-phosphate (R02060, EC 5.4.2.10). Catalysed by phosphoglucosamine mutase: glmM (ABTW07_3725).
Step 3: alpha-D-Glucosamine 1-phosphate => N-Acetyl-alpha-D-glucosamine 1-phosphate. Acetyl-CoA + alpha-D-Glucosamine 1-phosphate <=> CoA + N-Acetyl-alpha-D-glucosamine 1-phosphate (R05332, EC 2.3.1.157). Catalysed by bifunctional UDP-N-acetylglucosamine pyrophosphorylase / glucosamine-1-phosphate N-acetyltransferase: ABTW07_3800.
Step 4: N-Acetyl-alpha-D-glucosamine 1-phosphate => UDP-N-acetyl-alpha-D-glucosamine. UTP + N-Acetyl-alpha-D-glucosamine 1-phosphate <=> Diphosphate + UDP-N-acetyl-alpha-D-glucosamine (R00416, EC 2.7.7.23). Catalysed by bifunctional UDP-N-acetylglucosamine pyrophosphorylase / glucosamine-1-phosphate N-acetyltransferase: ABTW07_3800.
Step 5: UDP-N-acetyl-alpha-D-glucosamine => UDP-N-acetyl-3-(1-carboxyvinyl)-D-glucosamine. Phosphoenolpyruvate + UDP-N-acetyl-alpha-D-glucosamine <=> UDP-N-acetyl-3-(1-carboxyvinyl)-D-glucosamine + Orthophosphate (R00660, EC 2.5.1.7). Catalysed by UDP-N-acetylglucosamine 1-carboxyvinyltransferase: murA (ABTW07_0661).
Step 6: UDP-N-acetyl-3-(1-carboxyvinyl)-D-glucosamine => UDP-N-acetylmuramate. UDP-N-acetylmuramate + NAD+ <=> UDP-N-acetyl-3-(1-carboxyvinyl)-D-glucosamine + NADH + H+ (R03191, EC 1.3.1.98). Catalysed by UDP-N-acetylmuramate dehydrogenase: murB (ABTW07_2441). Alternatively: UDP-N-acetylmuramate + NADP+ <=> UDP-N-acetyl-3-(1-carboxyvinyl)-D-glucosamine + NADPH + H+ (R03192, EC 1.3.1.98). Catalysed by UDP-N-acetylmuramate dehydrogenase: murB.

## UDP-MurNAc biosynthesis, anhMurNAc => UDP-MurNAc (module M00996, complete in this genome)
Step 1: 1,6-Anhydro-N-acetyl-beta-muramate => N-Acetylmuramic acid 6-phosphate. ATP + 1,6-Anhydro-N-acetyl-beta-muramate + H2O <=> ADP + N-Acetylmuramic acid 6-phosphate (R12755, EC 2.7.1.170). Catalysed by anhydro-N-acetylmuramic acid kinase: anmK (ABTW07_3866).
Step 2: N-Acetylmuramic acid 6-phosphate => N-Acetylmuramate. N-Acetylmuramic acid 6-phosphate + H2O <=> N-Acetylmuramate + Orthophosphate (R11785, EC 3.1.3.105). Catalysed by N-acetyl-D-muramate 6-phosphate phosphatase: ABTW07_0064.
Step 3: N-Acetylmuramate => N-Acetylmuramic acid alpha-1-phosphate. N-Acetylmuramate + ATP <=> N-Acetylmuramic acid alpha-1-phosphate + ADP (R11024, EC 2.7.1.221). Catalysed by N-acetylmuramate 1-kinase: ABTW07_1812.
Step 4: N-Acetylmuramic acid alpha-1-phosphate => UDP-N-acetylmuramate. N-Acetylmuramic acid alpha-1-phosphate + UTP <=> UDP-N-acetylmuramate + Diphosphate (R11025, EC 2.7.7.99). Catalysed by N-acetyl-alpha-D-muramate 1-phosphate uridylyltransferase: ABTW07_1813.

## UDP-Glc biosynthesis, Glc => UDP-Glc (module M00549, partly present)
Step 1: alpha-D-Glucose => alpha-D-Glucose 6-phosphate. Reaction R01786 or R02189. No gene is listed for this step.
Step 2: alpha-D-Glucose 6-phosphate <=> D-Glucose 1-phosphate. D-Glucose 1-phosphate <=> alpha-D-Glucose 6-phosphate (R00959, EC 5.4.2.2). Catalysed by phosphomannomutase / phosphoglucomutase: ABTW07_0867.
Step 3: D-Glucose 1-phosphate <=> UDP-glucose. UTP + D-Glucose 1-phosphate <=> Diphosphate + UDP-glucose (R00289, EC 2.7.7.9). Catalysed by UTP--glucose-1-phosphate uridylyltransferase: ABTW07_0096.

## Further reactions
  UDP-glucose => UDP-glucuronate. UDP-glucose + H2O + 2 NAD+ <=> UDP-glucuronate + 2 NADH + 2 H+ (R00286, EC 1.1.1.22). Catalysed by UDPglucose 6-dehydrogenase: ABTW07_0097.
  D-Mannose 6-phosphate <=> D-Mannose 1-phosphate (R01818, EC 5.4.2.8). Catalysed by phosphomannomutase: ABTW07_0100; phosphomannomutase / phosphoglucomutase: ABTW07_0867.
  UDP-glucose <=> UDP-alpha-D-galactose (R00291, EC 5.1.3.2). Catalysed by UDP-glucose 4-epimerase: ABTW07_2318, ABTW07_0099.
  UDP-N-acetyl-alpha-D-glucosamine <=> UDP-N-acetyl-D-mannosamine (R00420, EC 5.1.3.14). Catalysed by UDP-N-acetylglucosamine 2-epimerase (non-hydrolysing): ABTW07_2942.
  N-Acetyl-D-glucosamine => N-Acetyl-alpha-D-glucosamine 1-phosphate. N-Acetyl-D-glucosamine + ATP <=> N-Acetyl-alpha-D-glucosamine 1-phosphate + ADP (R08968, EC 2.7.1.162, 2.7.1.-). Catalysed by N-acetylmuramate 1-kinase: ABTW07_1812.
  Chitobiose => N-Acetyl-D-glucosamine. Chitobiose + H2O <=> 2 N-Acetyl-D-glucosamine (R00022, EC 3.2.1.52). Catalysed by beta-N-acetylhexosaminidase: ABTW07_0532.
  alpha-D-Glucose 6-phosphate <=> beta-D-Fructose 6-phosphate (R02740, EC 5.3.1.9). Catalysed by glucose-6-phosphate isomerase: ABTW07_0098.
  alpha-D-Glucose 6-phosphate <=> D-Fructose 6-phosphate (R13199, EC 5.3.1.9). Catalysed by glucose-6-phosphate isomerase: ABTW07_0098.

## Other genes on the map
  ABTW07_0082: UDP-N-acetyl-D-mannosaminuronate dehydrogenase [K02474; EC 1.1.1.136, 1.1.1.-]
  ABTW07_0089: hypothetical protein [K18431; EC 2.7.7.82]

## Modules complete in this genome
  UDP-GlcNAc biosynthesis, prokaryotes, Fru-6P => UDP-GlcNAc (M00909)
  UDP-MurNAc biosynthesis, Fru-6P => UDP-MurNAc (M00995)
  UDP-MurNAc biosynthesis, anhMurNAc => UDP-MurNAc (M00996)
